Glutamate metabolism in Klebsiella pneumoniae UHKPC40
Subsystem of AGORA2 Klebsiella pneumoniae UHKPC40, a genome-scale metabolic model of Klebsiella pneumoniae UHKPC40, version 2.01. It holds 13 reactions and 18 genes.
Reactions are grouped by the subsystem they have in other AGORA2 strains.

1. D-Glutamate hydro-lyase (cyclizing) (GLUHL)
   D-Glutamate ⇌ 5-Oxo-D-proline + H2O  (cytoplasm)
   Genes: HK46_RS22655

2. glutamate racemase (GLUR), EC 5.1.1.3
   D-Glutamate ⇌ L-glutamate  (cytoplasm)
   Genes: 1284787.3.1200.peg

3. L-Alanine Transaminase (ALATA_L), EC 2.6.1.2
   2-Oxoglutarate + L-alanine ⇌ L-glutamate + Pyruvate  (cytoplasm)
   Genes: 1284787.3.309.peg

4. ATP:L-glutamate 1-phosphotransferase (G1PT)
   ATP + L-glutamate + H+ ⇌ ADP + L-Glutamyl 1-phosphate  (cytoplasm)
   Genes: HK46_RS18230 or WP_002916508.1

5. Glutamine Synthetase (GLNS), EC 6.3.1.2
   ATP + L-glutamate + Ammonium → ADP + L-glutamine + H+ + phosphate  (cytoplasm)
   Genes: 1284787.3.1118_18.peg

6. glutaminase (GLUN), EC 1.4.1.13, 1.4.7.1, 3.5.1.2, 3.5.1.38, 4.3.3.6, 6.3.4.2, 6.3.5.2, 6.3.5.4, 6.3.5.5
   L-glutamine + H2O → L-glutamate + Ammonium  (cytoplasm)
   Genes: 1284787.3.658.peg

7. Glutamate Decarboxylase (GLUDC), EC 4.1.1.15
   L-glutamate + H+ → 4-Aminobutanoate + CO2  (cytoplasm)
   Genes: WP_002916576.1

8. 4-aminobutyrate transaminase (ABTA), EC 2.6.1.19
   4-Aminobutanoate + 2-Oxoglutarate → L-glutamate + Succinic semialdehyde  (cytoplasm)
   Genes: HK46_RS12325 or HK46_RS15280

9. glutamate dehydrogenase (NADP) (GLUDy), EC 1.4.1.4
   L-glutamate + H2O + NADP+ ⇌ 2-Oxoglutarate + H+ + NADPH + Ammonium  (cytoplasm)
   Genes: 1284787.3.4243_8.peg

10. L-Glutamate:NADP+ oxidoreductase (transaminating) (GLUOX), EC 1.4.1.13
   2 L-glutamate + NADP+ ⇌ 2-Oxoglutarate + L-glutamine + H+ + NADPH  (cytoplasm)
   Genes: HK46_RS02345 and (HK46_RS17745 or HK46_RS02340)

11. glutamate synthase (NADH2) (GLUSx), EC 1.4.1.13
   2-Oxoglutarate + L-glutamine + H+ + NADH → 2 L-glutamate + NAD+  (cytoplasm)
   Genes: 1284787.3.1780_2.peg or 1284787.3.4892_1.peg or 1284787.3.4893_2.peg

12. 1-pyrroline-5-carboxylate dehydrogenase (P5CD), EC 1.5.1.12
   1-Pyrroline-5-carboxylate + 2 H2O + NAD+ → L-glutamate + H+ + NADH  (cytoplasm)
   Genes: HK46_RS05925

13. 1-pyrroline-5-carboxylate dehydrogenase (PUTA3), EC 1.5.1.12
   L-Glutamate 5-semialdehyde + H2O + NAD+ → L-glutamate + 2 H+ + NADH  (cytoplasm)
   Genes: HK46_RS05925

Genes: HK46_RS12325, HK46_RS15280, 1284787.3.309.peg, HK46_RS18230, WP_002916508.1, 1284787.3.1118_18.peg, WP_002916576.1, 1284787.3.4243_8.peg, HK46_RS22655, 1284787.3.658.peg, HK46_RS02345, HK46_RS17745, HK46_RS02340, 1284787.3.1200.peg, 1284787.3.1780_2.peg, 1284787.3.4892_1.peg, 1284787.3.4893_2.peg, HK46_RS05925